One subsystem of KBase model GCF_001025155.1, a genome-scale metabolic model of Bifidobacterium angulatum DSM 20098 = JCM 7096: 8 reactions and 12 genes.
The model file names no subsystems; reactions are grouped by the subsystem or pathway that their identifiers have in BiGG, VMH, KEGG or MetaCyc, so a group may be only a fragment of its pathway.

- H2O + LACT <-> D-Glucose + Galactose in the cytosol. Lactose galactohydrolase (EC 3.2.1.108, 3.2.1.23), encoded by BBAG_RS00310 or (BBAG_RS07500 and BBAG_RS07110 and BBAG_RS01220 and BBAG_RS07535 and BBAG_RS00345 and BBAG_RS08175 and BBAG_RS08230) or BBAG_RS00315. KEGG R06114.
- H2O + Maltopentaose <-> D-Glucose + Maltotetraose in the cytosol. Maltodextrin glucosidase (maltopentaose), encoded by BBAG_RS00105.
- H2O + Maltohexaose <-> D-Glucose + Maltopentaose in the cytosol. Maltodextrin glucosidase (maltohexaose), encoded by BBAG_RS00105.
- H2O + Maltotetraose <-> D-Glucose + Amylotriose in the cytosol. Maltodextrin glucosidase (maltotetraose), encoded by BBAG_RS00105.
- H2O + Maltoheptaose <-> D-Glucose + Maltohexaose in the cytosol. Maltodextrin glucosidase (maltoheptaose), encoded by BBAG_RS00105.
- Maltose + Maltohexaose <-> D-Glucose + Maltoheptaose in the cytosol. Amylomaltase (maltohexaose) (EC 2.4.1.25), encoded by malQ and malQ.
- Acetyl-CoA + Maltose -> CoA + Acetyl-maltose in the cytosol. Acetyl-CoA:maltose O-acetyltransferase (EC 2.3.1.79), encoded by BBAG_RS03090. KEGG R06251.
- 2 H+ + UMP + D-Galactose 1-phosphate -> H2O + UDP-galactose in the cytosol. UDPgalactose pyrophosphohydrolase (EC 3.6.1.45), no gene assigned.

Subsystem: Alternate Carbon Metabolism